One subsystem of AGORA2 Escherichia coli PA7, a genome-scale metabolic model of Escherichia coli PA7, version 2.01: 1129 reactions (part 6 of 6).

- SCH 57871 Glucuronide [extracellular space] ⇌ SCH 57871 Glucuronide [periplasm]. SCH 57871 Glucuronide diffusion extracellular to periplasm, no gene assigned.
- H+ [periplasm] + SCH 57871 Glucuronide [periplasm] → H+ [cytosol] + SCH 57871 Glucuronide [cytosol]. Glucuronate transport in via proton symport SCH 57871 Glucuronide, periplasmatic, no gene assigned.
- SCH 57871 [cytosol] → SCH 57871 [periplasm]. beta-glucuronidase reaction product export SCH 57871, periplasmatic, no gene assigned.
- SCH 57871 [extracellular space] ⇌ SCH 57871 [periplasm]. SCH 57871 diffusion extracellular to periplasm, no gene assigned.
- selenite [extracellular space] ⇌ selenite [periplasm]. selenite diffusion extracellular to periplasm, no gene assigned.
- selenate [extracellular space] ⇌ selenate [periplasm]. selenate diffusion extracellular to periplasm, no gene assigned.
- D-serine [extracellular space] ⇌ D-serine [periplasm]. D-serine diffusion extracellular to periplasm, no gene assigned.
- H+ [periplasm] + D-serine [periplasm] ⇌ H+ [cytosol] + D-serine [cytosol]. d_Serine transport via proton symport, periplasmatic, no gene assigned.
- L-serine [extracellular space] ⇌ L-serine [periplasm]. L-serine diffusion extracellular to periplasm, no gene assigned.
- H+ [periplasm] + L-serine [periplasm] → H+ [cytosol] + L-serine [cytosol]. Major Facilitator (Mfs) Tcdb:2.A.18.8.1, periplasmatic, no gene assigned.
- L-serine [periplasm] ⇌ L-serine [cytosol]. Major Facilitator (Mfs) Tcdb:2.A.1.44.1, periplasmatic, no gene assigned.
- Nw 1689 Acyl Glucuronide [extracellular space] ⇌ Nw 1689 Acyl Glucuronide [periplasm]. Nw 1689 Acyl Glucuronide diffusion extracellular to periplasm, no gene assigned.
- H+ [periplasm] + Nw 1689 Acyl Glucuronide [periplasm] → H+ [cytosol] + Nw 1689 Acyl Glucuronide [cytosol]. Glucuronate transport in via proton symport Nw 1689 Acyl Glucuronide, periplasmatic, no gene assigned.
- Nw 1689 (N-Dealkylated Safinamide) [cytosol] → Nw 1689 (N-Dealkylated Safinamide) [periplasm]. beta-glucuronidase reaction product export Nw 1689 (N-Dealkylated Safinamide), periplasmatic, no gene assigned.
- Nw 1689 (N-Dealkylated Safinamide) [extracellular space] ⇌ Nw 1689 (N-Dealkylated Safinamide) [periplasm]. Nw 1689 (N-Dealkylated Safinamide) diffusion extracellular to periplasm, no gene assigned.
- Sulfathiazole Glucuronide [extracellular space] ⇌ Sulfathiazole Glucuronide [periplasm]. Sulfathiazole Glucuronide diffusion extracellular to periplasm, no gene assigned.
- H+ [periplasm] + Sulfathiazole Glucuronide [periplasm] → H+ [cytosol] + Sulfathiazole Glucuronide [cytosol]. Glucuronate transport in via proton symport Sulfathiazole Glucuronide, periplasmatic, no gene assigned.
- Sulfathiazole [cytosol] → Sulfathiazole [periplasm]. beta-glucuronidase reaction product export Sulfathiazole, periplasmatic, no gene assigned.
- Sulfathiazole [extracellular space] ⇌ Sulfathiazole [periplasm]. Sulfathiazole diffusion extracellular to periplasm, no gene assigned.
- Siroheme [extracellular space] ⇌ Siroheme [periplasm]. Siroheme diffusion extracellular to periplasm, no gene assigned.
- ATP [cytosol] + H2O [cytosol] + Siroheme [periplasm] → ADP [cytosol] + H+ [cytosol] + phosphate [cytosol] + Siroheme [cytosol]. Siroheme transport via ABC system, periplasmatic, no gene assigned.
- simvastatin-acyl-glucuronide [extracellular space] ⇌ simvastatin-acyl-glucuronide [periplasm]. simvastatin-acyl-glucuronide diffusion extracellular to periplasm, no gene assigned.
- H+ [periplasm] + simvastatin-acyl-glucuronide [periplasm] → H+ [cytosol] + simvastatin-acyl-glucuronide [cytosol]. Glucuronate transport in via proton symport simvastatin-acyl-glucuronide, periplasmatic, no gene assigned.
- 2-Sulfamoylacetylphenol Glucuronide [extracellular space] ⇌ 2-Sulfamoylacetylphenol Glucuronide [periplasm]. 2-Sulfamoylacetylphenol Glucuronide diffusion extracellular to periplasm, no gene assigned.
- H+ [periplasm] + 2-Sulfamoylacetylphenol Glucuronide [periplasm] → H+ [cytosol] + 2-Sulfamoylacetylphenol Glucuronide [cytosol]. Glucuronate transport in via proton symport 2-Sulfamoylacetylphenol Glucuronide, periplasmatic, no gene assigned.
- 2-Sulfamoylacetylphenol [cytosol] → 2-Sulfamoylacetylphenol [periplasm]. beta-glucuronidase reaction product export 2-Sulfamoylacetylphenol, periplasmatic, no gene assigned.
- 2-Sulfamoylacetylphenol [extracellular space] ⇌ 2-Sulfamoylacetylphenol [periplasm]. 2-Sulfamoylacetylphenol diffusion extracellular to periplasm, no gene assigned.
- simvastatin dihydroxy acid form [cytosol] → simvastatin dihydroxy acid form [periplasm]. beta-glucuronidase reaction product export simvastatin dihydroxy acid form, periplasmatic, no gene assigned.
- simvastatin dihydroxy acid form [extracellular space] ⇌ simvastatin dihydroxy acid form [periplasm]. simvastatin dihydroxy acid form diffusion extracellular to periplasm, no gene assigned.
- SN38 glucuronide [extracellular space] ⇌ SN38 glucuronide [periplasm]. SN38 glucuronide diffusion extracellular to periplasm, no gene assigned.
- H+ [periplasm] + SN38 glucuronide [periplasm] → H+ [cytosol] + SN38 glucuronide [cytosol]. Glucuronate transport in via proton symport SN38 glucuronide, periplasmatic, no gene assigned.
- SN-38 [cytosol] → SN-38 [periplasm]. beta-glucuronidase reaction product export SN-38 (active metabolite of irinotecan), periplasmatic, no gene assigned.
- SN-38 [extracellular space] ⇌ SN-38 [periplasm]. SN-38 diffusion extracellular to periplasm, no gene assigned.
- sulfate [extracellular space] ⇌ sulfate [periplasm]. sulfate diffusion extracellular to periplasm, no gene assigned.
- H+ [periplasm] + sulfate [periplasm] ⇌ H+ [cytosol] + sulfate [cytosol]. sulfate transport in via proton symport, periplasmatic, no gene assigned.
- ATP [cytosol] + H2O [cytosol] + sulfate [periplasm] → ADP [cytosol] + H+ [cytosol] + phosphate [cytosol] + sulfate [cytosol]. sulfate transport via ABC system, periplasmatic (EC 3.6.3.25), no gene assigned.
- Spermidine [extracellular space] ⇌ Spermidine [periplasm]. Spermidine diffusion extracellular to periplasm, no gene assigned.
- ATP [cytosol] + H2O [cytosol] + Spermidine [periplasm] → ADP [cytosol] + H+ [cytosol] + phosphate [cytosol] + Spermidine [cytosol]. spermidine transport via ABC system, periplasmatic (EC 3.6.3.31), no gene assigned.
- Sulfinpyrazone Glucuronide [extracellular space] ⇌ Sulfinpyrazone Glucuronide [periplasm]. Sulfinpyrazone Glucuronide diffusion extracellular to periplasm, no gene assigned.
- H+ [periplasm] + Sulfinpyrazone Glucuronide [periplasm] → H+ [cytosol] + Sulfinpyrazone Glucuronide [cytosol]. Glucuronate transport in via proton symport Sulfinpyrazone Glucuronide, periplasmatic, no gene assigned.
- Sulfinpyrazone Sulfone Glucuronide [extracellular space] ⇌ Sulfinpyrazone Sulfone Glucuronide [periplasm]. Sulfinpyrazone Sulfone Glucuronide diffusion extracellular to periplasm, no gene assigned.
- H+ [periplasm] + Sulfinpyrazone Sulfone Glucuronide [periplasm] → H+ [cytosol] + Sulfinpyrazone Sulfone Glucuronide [cytosol]. Glucuronate transport in via proton symport Sulfinpyrazone Sulfone Glucuronide, periplasmatic, no gene assigned.
- Sulfinpyrazone Sulfone [cytosol] → Sulfinpyrazone Sulfone [periplasm]. beta-glucuronidase reaction product export Sulfinpyrazone Sulfone, periplasmatic, no gene assigned.
- Sulfinpyrazone Sulfone [extracellular space] ⇌ Sulfinpyrazone Sulfone [periplasm]. Sulfinpyrazone Sulfone diffusion extracellular to periplasm, no gene assigned.
- Sulfinpyrazone [cytosol] → Sulfinpyrazone [periplasm]. beta-glucuronidase reaction product export Sulfinpyrazone, periplasmatic, no gene assigned.
- Sulfinpyrazone [extracellular space] ⇌ Sulfinpyrazone [periplasm]. Sulfinpyrazone diffusion extracellular to periplasm, no gene assigned.
- Sitagliptin M3 (Ether Glucuronide Conjugate Of A Hydroxylated Derivative) [extracellular space] ⇌ Sitagliptin M3 (Ether Glucuronide Conjugate Of A Hydroxylated Derivative) [periplasm]. Sitagliptin M3 (Ether Glucuronide Conjugate Of A Hydroxylated Derivative) diffusion extracellular to periplasm, no gene assigned.
- H+ [periplasm] + Sitagliptin M3 (Ether Glucuronide Conjugate Of A Hydroxylated Derivative) [periplasm] → H+ [cytosol] + Sitagliptin M3 (Ether Glucuronide Conjugate Of A Hydroxylated Derivative) [cytosol]. Glucuronate transport in via proton symport Sitagliptin M3 (Ether Glucuronide Conjugate Of A Hydroxylated Derivative), periplasm... <Preview truncated at 128 characters>, no gene assigned.
- Sitagliptin M4 (N-Carbomyl Glucuronide Conjugate) [extracellular space] ⇌ Sitagliptin M4 (N-Carbomyl Glucuronide Conjugate) [periplasm]. Sitagliptin M4 (N-Carbomyl Glucuronide Conjugate) diffusion extracellular to periplasm, no gene assigned.
- H+ [periplasm] + Sitagliptin M4 (N-Carbomyl Glucuronide Conjugate) [periplasm] → H+ [cytosol] + Sitagliptin M4 (N-Carbomyl Glucuronide Conjugate) [cytosol]. Glucuronate transport in via proton symport Sitagliptin M4 (N-Carbomyl Glucuronide Conjugate), periplasmatic, no gene assigned.
- Sitagliptin [cytosol] → Sitagliptin [periplasm]. beta-glucuronidase reaction product export Sitagliptin, periplasmatic, no gene assigned.
- Sitagliptin [extracellular space] ⇌ Sitagliptin [periplasm]. Sitagliptin diffusion extracellular to periplasm, no gene assigned.
- Sucrose [extracellular space] ⇌ Sucrose [periplasm]. Sucrose diffusion extracellular to periplasm, no gene assigned.
- Phosphoenolpyruvate [cytosol] + Sucrose [periplasm] → Pyruvate [cytosol] + Sucrose 6-phosphate [cytosol]. sucrose transport via PEP:Pyr PTS, periplasmatic, no gene assigned.
- sulfoacetate [extracellular space] ⇌ sulfoacetate [periplasm]. sulfoacetate diffusion extracellular to periplasm, no gene assigned.
- ATP [cytosol] + H2O [cytosol] + sulfoacetate [periplasm] → ADP [cytosol] + H+ [cytosol] + phosphate [cytosol] + sulfoacetate [cytosol]. sulfoacetate transport via ABC system, periplasmatic, no gene assigned.
- S-4-Hydroxywarfarin Glucuronate [extracellular space] ⇌ S-4-Hydroxywarfarin Glucuronate [periplasm]. S-4-Hydroxywarfarin Glucuronate diffusion extracellular to periplasm, no gene assigned.
- S-4-Hydroxywarfarin Glucuronate [periplasm] + H+ [periplasm] → S-4-Hydroxywarfarin Glucuronate [cytosol] + H+ [cytosol]. Glucuronate transport in via proton symport S-4-Hydroxywarfarin Glucuronate, periplasmatic, no gene assigned.
- S-4-Hydroxywarfarin [cytosol] → S-4-Hydroxywarfarin [periplasm]. beta-glucuronidase reaction product export S-4-Hydroxywarfarin, periplasmatic, no gene assigned.
- S-4-Hydroxywarfarin [extracellular space] ⇌ S-4-Hydroxywarfarin [periplasm]. S-4-Hydroxywarfarin diffusion extracellular to periplasm, no gene assigned.
- S-6-Hydroxywarfarin Glucuronate [extracellular space] ⇌ S-6-Hydroxywarfarin Glucuronate [periplasm]. S-6-Hydroxywarfarin Glucuronate diffusion extracellular to periplasm, no gene assigned.
- S-6-Hydroxywarfarin Glucuronate [periplasm] + H+ [periplasm] → S-6-Hydroxywarfarin Glucuronate [cytosol] + H+ [cytosol]. Glucuronate transport in via proton symport S-6-Hydroxywarfarin Glucuronate, periplasmatic, no gene assigned.
- S-6-Hydroxywarfarin [cytosol] → S-6-Hydroxywarfarin [periplasm]. beta-glucuronidase reaction product export S-6-Hydroxywarfarin, periplasmatic, no gene assigned.
- S-6-Hydroxywarfarin [extracellular space] ⇌ S-6-Hydroxywarfarin [periplasm]. S-6-Hydroxywarfarin diffusion extracellular to periplasm, no gene assigned.
- D-Tagaturonate [extracellular space] ⇌ D-Tagaturonate [periplasm]. D-Tagaturonate diffusion extracellular to periplasm, no gene assigned.
- ATP [cytosol] + H2O [cytosol] + D-Tagaturonate [periplasm] → ADP [cytosol] + H+ [cytosol] + phosphate [cytosol] + D-Tagaturonate [cytosol]. D-Tagaturonate transport via ABC system, periplasmatic, no gene assigned.
- N-(2-Methyl-3-Chlorophenyl)-Anthranilic Acid [extracellular space] ⇌ N-(2-Methyl-3-Chlorophenyl)-Anthranilic Acid [periplasm]. N-(2-Methyl-3-Chlorophenyl)-Anthranilic Acid diffusion extracellular to periplasm, no gene assigned.
- H+ [periplasm] + N-(2-Methyl-3-Chlorophenyl)-Anthranilic Acid [periplasm] → H+ [cytosol] + N-(2-Methyl-3-Chlorophenyl)-Anthranilic Acid [cytosol]. Glucuronate transport in via proton symport N-(2-Methyl-3-Chlorophenyl)-Anthranilic Acid, periplasmatic, no gene assigned.
- Taurine [extracellular space] ⇌ Taurine [periplasm]. Taurine diffusion extracellular to periplasm, no gene assigned.
- ATP [cytosol] + H2O [cytosol] + Taurine [periplasm] → ADP [cytosol] + H+ [cytosol] + phosphate [cytosol] + Taurine [cytosol]. taurine transport via ABC system, periplasmatic (EC 3.6.3.36), no gene assigned.
- Troglitazone Glucuronide [extracellular space] ⇌ Troglitazone Glucuronide [periplasm]. Troglitazone Glucuronide diffusion extracellular to periplasm, no gene assigned.
- H+ [periplasm] + Troglitazone Glucuronide [periplasm] → H+ [cytosol] + Troglitazone Glucuronide [cytosol]. Glucuronate transport in via proton symport Troglitazone Glucuronide, periplasmatic, no gene assigned.
- Troglitazone [cytosol] → Troglitazone [periplasm]. beta-glucuronidase reaction product export Troglitazone, periplasmatic, no gene assigned.
- Troglitazone [extracellular space] ⇌ Troglitazone [periplasm]. Troglitazone diffusion extracellular to periplasm, no gene assigned.
- 5,6,7,8-Tetrahydrofolate [cytosol] → 5,6,7,8-Tetrahydrofolate [periplasm]. Tetrahydrofolate secretion, periplasmatic, no gene assigned.
- 5,6,7,8-Tetrahydrofolate [extracellular space] ⇌ 5,6,7,8-Tetrahydrofolate [periplasm]. 5,6,7,8-Tetrahydrofolate diffusion extracellular to periplasm, no gene assigned.
- Thiamin [extracellular space] ⇌ Thiamin [periplasm]. Thiamin diffusion extracellular to periplasm, no gene assigned.
- ATP [cytosol] + H2O [cytosol] + Thiamin [periplasm] → ADP [cytosol] + H+ [cytosol] + phosphate [cytosol] + Thiamin [cytosol]. thiamine transport via ABC system, periplasmatic, no gene assigned.
- Thiamin [cytosol] → Thiamin [periplasm]. Thiamine export via diffusion, periplasmatic, no gene assigned.
- L-threonine [extracellular space] ⇌ L-threonine [periplasm]. L-threonine diffusion extracellular to periplasm, no gene assigned.
- H+ [periplasm] + L-threonine [periplasm] ⇌ H+ [cytosol] + L-threonine [cytosol]. L-threonine reversible transport via proton symport, periplasmatic, no gene assigned.
- thiomethyl-sulphoxide-conjugate-acetaminophen [cytosol] → thiomethyl-sulphoxide-conjugate-acetaminophen [periplasm]. beta-glucuronidase reaction product export thiomethyl-sulphoxide-conjugate-acetaminophen, periplasmatic, no gene assigned.
- thiomethyl-sulphoxide-conjugate-acetaminophen [extracellular space] ⇌ thiomethyl-sulphoxide-conjugate-acetaminophen [periplasm]. thiomethyl-sulphoxide-conjugate-acetaminophen diffusion extracellular to periplasm, no gene assigned.
- Thymidine [extracellular space] ⇌ Thymidine [periplasm]. Thymidine diffusion extracellular to periplasm, no gene assigned.
- H+ [periplasm] + Thymidine [periplasm] ⇌ H+ [cytosol] + Thymidine [cytosol]. Thymidine Transport in via Proton Symport Reversible, periplasmatic, no gene assigned.
- Sodium [periplasm] + Thymidine [periplasm] → Sodium [cytosol] + Thymidine [cytosol]. Thymidine Transport in via Sodium Symport, periplasmatic, no gene assigned.
- Tolfenamic Acid 1A [cytosol] → Tolfenamic Acid 1A [periplasm]. beta-glucuronidase reaction product export Tolfenamic Acid 1A, periplasmatic, no gene assigned.
- Tolfenamic Acid 1A [extracellular space] ⇌ Tolfenamic Acid 1A [periplasm]. Tolfenamic Acid 1A diffusion extracellular to periplasm, no gene assigned.
- Tolfenamic Acid 1B [cytosol] → Tolfenamic Acid 1B [periplasm]. beta-glucuronidase reaction product export Tolfenamic Acid 1B, periplasmatic, no gene assigned.
- Tolfenamic Acid 1B [extracellular space] ⇌ Tolfenamic Acid 1B [periplasm]. Tolfenamic Acid 1B diffusion extracellular to periplasm, no gene assigned.
- Tolfenamic Acid 1X [cytosol] → Tolfenamic Acid 1X [periplasm]. beta-glucuronidase reaction product export Tolfenamic Acid 1X, periplasmatic, no gene assigned.
- Tolfenamic Acid 1X [extracellular space] ⇌ Tolfenamic Acid 1X [periplasm]. Tolfenamic Acid 1X diffusion extracellular to periplasm, no gene assigned.
- Tolfenamic Acid 2A [cytosol] → Tolfenamic Acid 2A [periplasm]. beta-glucuronidase reaction product export Tolfenamic Acid 2A, periplasmatic, no gene assigned.
- Tolfenamic Acid 2A [extracellular space] ⇌ Tolfenamic Acid 2A [periplasm]. Tolfenamic Acid 2A diffusion extracellular to periplasm, no gene assigned.
- Tolfenamic Acid 2 [cytosol] → Tolfenamic Acid 2 [periplasm]. beta-glucuronidase reaction product export Tolfenamic Acid 2, periplasmatic, no gene assigned.
- Tolfenamic Acid 2 [extracellular space] ⇌ Tolfenamic Acid 2 [periplasm]. Tolfenamic Acid 2 diffusion extracellular to periplasm, no gene assigned.
- Tolfenamic Acid 3 [cytosol] → Tolfenamic Acid 3 [periplasm]. beta-glucuronidase reaction product export Tolfenamic Acid 3, periplasmatic, no gene assigned.
- Tolfenamic Acid 3 [extracellular space] ⇌ Tolfenamic Acid 3 [periplasm]. Tolfenamic Acid 3 diffusion extracellular to periplasm, no gene assigned.
- Tolfenamic Acid 4 [cytosol] → Tolfenamic Acid 4 [periplasm]. beta-glucuronidase reaction product export Tolfenamic Acid 4, periplasmatic, no gene assigned.
- Tolfenamic Acid 4 [extracellular space] ⇌ Tolfenamic Acid 4 [periplasm]. Tolfenamic Acid 4 diffusion extracellular to periplasm, no gene assigned.
- N-(2-Hydroxymethyl-3-Chlorophenyl)-Anthranilic Acid [extracellular space] ⇌ N-(2-Hydroxymethyl-3-Chlorophenyl)-Anthranilic Acid [periplasm]. N-(2-Hydroxymethyl-3-Chlorophenyl)-Anthranilic Acid  diffusion extracellular to periplasm, no gene assigned.
- H+ [periplasm] + N-(2-Hydroxymethyl-3-Chlorophenyl)-Anthranilic Acid [periplasm] → H+ [cytosol] + N-(2-Hydroxymethyl-3-Chlorophenyl)-Anthranilic Acid [cytosol]. Glucuronate transport in via proton symport N-(2-Hydroxymethyl-3-Chlorophenyl)-Anthranilic Acid, periplasmatic, no gene assigned.
- N-(2-Hydroxymethyl-3-Chloro-4-Hydroxyphenyl)-Anthranilic Acid [extracellular space] ⇌ N-(2-Hydroxymethyl-3-Chloro-4-Hydroxyphenyl)-Anthranilic Acid [periplasm]. N-(2-Hydroxymethyl-3-Chloro-4-Hydroxyphenyl)-Anthranilic Acid  diffusion extracellular to periplasm, no gene assigned.
- H+ [periplasm] + N-(2-Hydroxymethyl-3-Chloro-4-Hydroxyphenyl)-Anthranilic Acid [periplasm] → H+ [cytosol] + N-(2-Hydroxymethyl-3-Chloro-4-Hydroxyphenyl)-Anthranilic Acid [cytosol]. Glucuronate transport in via proton symport N-(2-Hydroxymethyl-3-Chloro-4-Hydroxyphenyl)-Anthranilic Acid, periplasmatic, no gene assigned.
- N-(2-Formyl-3-Chlorophenyl) Anthranilic Acid [extracellular space] ⇌ N-(2-Formyl-3-Chlorophenyl) Anthranilic Acid [periplasm]. N-(2-Formyl-3-Chlorophenyl) Anthranilic Acid  diffusion extracellular to periplasm, no gene assigned.
- H+ [periplasm] + N-(2-Formyl-3-Chlorophenyl) Anthranilic Acid [periplasm] → H+ [cytosol] + N-(2-Formyl-3-Chlorophenyl) Anthranilic Acid [cytosol]. Glucuronate transport in via proton symport N-(2-Formyl-3-Chlorophenyl) Anthranilic Acid, periplasmatic, no gene assigned.
- Tolfenamic Acid M4A [extracellular space] ⇌ Tolfenamic Acid M4A [periplasm]. Tolfenamic Acid M4A diffusion extracellular to periplasm, no gene assigned.
- H+ [periplasm] + Tolfenamic Acid M4A [periplasm] → H+ [cytosol] + Tolfenamic Acid M4A [cytosol]. Glucuronate transport in via proton symport Tolfenamic Acid M4A, periplasmatic, no gene assigned.
- N-(2-Methyl-3- Chloro-4-Hydroxyphenyl)-Anthranilic Acid [extracellular space] ⇌ N-(2-Methyl-3- Chloro-4-Hydroxyphenyl)-Anthranilic Acid [periplasm]. N-(2-Methyl-3- Chloro-4-Hydroxyphenyl)-Anthranilic Acid  diffusion extracellular to periplasm, no gene assigned.
- H+ [periplasm] + N-(2-Methyl-3- Chloro-4-Hydroxyphenyl)-Anthranilic Acid [periplasm] → H+ [cytosol] + N-(2-Methyl-3- Chloro-4-Hydroxyphenyl)-Anthranilic Acid [cytosol]. Glucuronate transport in via proton symport N-(2-Methyl-3- Chloro-4-Hydroxyphenyl)-Anthranilic Acid, periplasmatic, no gene assigned.
- Tolfenamic Acid M5A [extracellular space] ⇌ Tolfenamic Acid M5A [periplasm]. Tolfenamic Acid M5A diffusion extracellular to periplasm, no gene assigned.
- H+ [periplasm] + Tolfenamic Acid M5A [periplasm] → H+ [cytosol] + Tolfenamic Acid M5A [cytosol]. Glucuronate transport in via proton symport Tolfenamic Acid M5A, periplasmatic, no gene assigned.
- Tolfenamic Acid M5B [extracellular space] ⇌ Tolfenamic Acid M5B [periplasm]. Tolfenamic Acid M5B diffusion extracellular to periplasm, no gene assigned.
- H+ [periplasm] + Tolfenamic Acid M5B [periplasm] → H+ [cytosol] + Tolfenamic Acid M5B [cytosol]. Glucuronate transport in via proton symport Tolfenamic Acid M5B, periplasmatic, no gene assigned.
- N-(2-Methyl-3-Chloro-5-Hydroxyphenyl)-Anthranilic Acid [extracellular space] ⇌ N-(2-Methyl-3-Chloro-5-Hydroxyphenyl)-Anthranilic Acid [periplasm]. N-(2-Methyl-3-Chloro-5-Hydroxyphenyl)-Anthranilic Acid  diffusion extracellular to periplasm, no gene assigned.
- H+ [periplasm] + N-(2-Methyl-3-Chloro-5-Hydroxyphenyl)-Anthranilic Acid [periplasm] → H+ [cytosol] + N-(2-Methyl-3-Chloro-5-Hydroxyphenyl)-Anthranilic Acid [cytosol]. Glucuronate transport in via proton symport N-(2-Methyl-3-Chloro-5-Hydroxyphenyl)-Anthranilic Acid, periplasmatic, no gene assigned.
- N-(2-Methyl-3-Chloro-5-Hydroxyphenyl)-Anthranilic Acid [cytosol] → N-(2-Methyl-3-Chloro-5-Hydroxyphenyl)-Anthranilic Acid [periplasm]. beta-glucuronidase reaction product export N-(2-Methyl-3-Chloro-5-Hydroxyphenyl)-Anthranilic Acid, periplasmatic, no gene assigned.
- N-(2-Carboxy-3-Chlorophenyl)-Anthranilic Acid [extracellular space] ⇌ N-(2-Carboxy-3-Chlorophenyl)-Anthranilic Acid [periplasm]. N-(2-Carboxy-3-Chlorophenyl)-Anthranilic Acid  diffusion extracellular to periplasm, no gene assigned.
- H+ [periplasm] + N-(2-Carboxy-3-Chlorophenyl)-Anthranilic Acid [periplasm] → H+ [cytosol] + N-(2-Carboxy-3-Chlorophenyl)-Anthranilic Acid [cytosol]. Glucuronate transport in via proton symport N-(2-Carboxy-3-Chlorophenyl)-Anthranilic Acid, periplasmatic, no gene assigned.
- N-(2-Methyl-3-Chloro-4-Metoxyphenyl)-Anthranilic Acid [extracellular space] ⇌ N-(2-Methyl-3-Chloro-4-Metoxyphenyl)-Anthranilic Acid [periplasm]. N-(2-Methyl-3-Chloro-4-Metoxyphenyl)-Anthranilic Acid  diffusion extracellular to periplasm, no gene assigned.
- H+ [periplasm] + N-(2-Methyl-3-Chloro-4-Metoxyphenyl)-Anthranilic Acid [periplasm] → H+ [cytosol] + N-(2-Methyl-3-Chloro-4-Metoxyphenyl)-Anthranilic Acid [cytosol]. Glucuronate transport in via proton symport N-(2-Methyl-3-Chloro-4-Metoxyphenyl)-Anthranilic Acid, periplasmatic, no gene assigned.
- Tolfenamic Acid [cytosol] → Tolfenamic Acid [periplasm]. beta-glucuronidase reaction product export Tolfenamic Acid, periplasmatic, no gene assigned.
- Tolfenamic Acid [extracellular space] ⇌ Tolfenamic Acid [periplasm]. Tolfenamic Acid diffusion extracellular to periplasm, no gene assigned.
- Telmisartan Glucuronide [extracellular space] ⇌ Telmisartan Glucuronide [periplasm]. Telmisartan Glucuronide diffusion extracellular to periplasm, no gene assigned.
- H+ [periplasm] + Telmisartan Glucuronide [periplasm] → H+ [cytosol] + Telmisartan Glucuronide [cytosol]. Glucuronate transport in via proton symport Telmisartan Glucuronide, periplasmatic, no gene assigned.
- Telmisartan [cytosol] → Telmisartan [periplasm]. beta-glucuronidase reaction product export Telmisartan, periplasmatic, no gene assigned.
- Telmisartan [extracellular space] ⇌ Telmisartan [periplasm]. Telmisartan diffusion extracellular to periplasm, no gene assigned.
- thiomethyl-conjugate-acetaminophen [cytosol] → thiomethyl-conjugate-acetaminophen [periplasm]. beta-glucuronidase reaction product export thiomethyl-conjugate-acetaminophen, periplasmatic, no gene assigned.
- thiomethyl-conjugate-acetaminophen [extracellular space] ⇌ thiomethyl-conjugate-acetaminophen [periplasm]. thiomethyl-conjugate-acetaminophen diffusion extracellular to periplasm, no gene assigned.
- Trimethylamine N-oxide [extracellular space] ⇌ Trimethylamine N-oxide [periplasm]. Trimethylamine N-oxide diffusion extracellular to periplasm, no gene assigned.
- trimethylamine [extracellular space] ⇌ trimethylamine [periplasm]. trimethylamine diffusion extracellular to periplasm, no gene assigned.
- Tolcapone N-Acetyl Amino Glucuronide [extracellular space] ⇌ Tolcapone N-Acetyl Amino Glucuronide [periplasm]. Tolcapone N-Acetyl Amino Glucuronide diffusion extracellular to periplasm, no gene assigned.
- H+ [periplasm] + Tolcapone N-Acetyl Amino Glucuronide [periplasm] → H+ [cytosol] + Tolcapone N-Acetyl Amino Glucuronide [cytosol]. Glucuronate transport in via proton symport Tolcapone N-Acetyl Amino Glucuronide, periplasmatic, no gene assigned.
- Tolcapone N-Acetyl Amino Metabolite [cytosol] → Tolcapone N-Acetyl Amino Metabolite [periplasm]. beta-glucuronidase reaction product export Tolcapone N-Acetyl Amino Metabolite, periplasmatic, no gene assigned.
- Tolcapone N-Acetyl Amino Metabolite [extracellular space] ⇌ Tolcapone N-Acetyl Amino Metabolite [periplasm]. Tolcapone N-Acetyl Amino Metabolite diffusion extracellular to periplasm, no gene assigned.
- Tolcapone Amine Glucuronide [extracellular space] ⇌ Tolcapone Amine Glucuronide [periplasm]. Tolcapone Amine Glucuronide diffusion extracellular to periplasm, no gene assigned.
- H+ [periplasm] + Tolcapone Amine Glucuronide [periplasm] → H+ [cytosol] + Tolcapone Amine Glucuronide [cytosol]. Glucuronate transport in via proton symport Tolcapone Amine Glucuronide, periplasmatic, no gene assigned.
- Tolcapone Amine Derivative [cytosol] → Tolcapone Amine Derivative [periplasm]. beta-glucuronidase reaction product export Tolcapone Amine Derivative, periplasmatic, no gene assigned.
- Tolcapone Amine Derivative [extracellular space] ⇌ Tolcapone Amine Derivative [periplasm]. Tolcapone Amine Derivative diffusion extracellular to periplasm, no gene assigned.
- Tolcapone 3-Beta-D-Glucuronide [extracellular space] ⇌ Tolcapone 3-Beta-D-Glucuronide [periplasm]. Tolcapone 3-Beta-D-Glucuronide diffusion extracellular to periplasm, no gene assigned.
- H+ [periplasm] + Tolcapone 3-Beta-D-Glucuronide [periplasm] → H+ [cytosol] + Tolcapone 3-Beta-D-Glucuronide [cytosol]. Glucuronate transport in via proton symport Tolcapone 3-Beta-D-Glucuronide, periplasmatic, no gene assigned.
- Tolcapone [cytosol] → Tolcapone [periplasm]. beta-glucuronidase reaction product export Tolcapone?Ñ?è, periplasmatic, no gene assigned.
- Tolcapone [extracellular space] ⇌ Tolcapone [periplasm]. Tolcapone?Ñ?è diffusion extracellular to periplasm, no gene assigned.
- Tempol Hydroxylamine [cytosol] → Tempol Hydroxylamine [periplasm]. beta-glucuronidase reaction product export Tempol Hydroxylamine, periplasmatic, no gene assigned.
- Tempol Hydroxylamine [extracellular space] ⇌ Tempol Hydroxylamine [periplasm]. Tempol Hydroxylamine diffusion extracellular to periplasm, no gene assigned.
- Tempol 1-O-Glucuronide And 4-O-Glucoside [extracellular space] ⇌ Tempol 1-O-Glucuronide And 4-O-Glucoside [periplasm]. Tempol 1-O-Glucuronide And 4-O-Glucoside diffusion extracellular to periplasm, no gene assigned.
- H+ [periplasm] + Tempol 1-O-Glucuronide And 4-O-Glucoside [periplasm] → H+ [cytosol] + Tempol 1-O-Glucuronide And 4-O-Glucoside [cytosol]. Glucuronate transport in via proton symport Tempol 1-O-Glucuronide And 4-O-Glucoside, periplasmatic, no gene assigned.
- Tempol 4-O-Glucuronide [extracellular space] ⇌ Tempol 4-O-Glucuronide [periplasm]. Tempol 4-O-Glucuronide diffusion extracellular to periplasm, no gene assigned.
- H+ [periplasm] + Tempol 4-O-Glucuronide [periplasm] → H+ [cytosol] + Tempol 4-O-Glucuronide [cytosol]. Glucuronate transport in via proton symport Tempol 4-O-Glucuronide, periplasmatic, no gene assigned.
- Tempol 4-O-Glucoside [cytosol] → Tempol 4-O-Glucoside [periplasm]. beta-glucuronidase reaction product export Tempol 4-O-Glucoside, periplasmatic, no gene assigned.
- Tempol 4-O-Glucoside [extracellular space] ⇌ Tempol 4-O-Glucoside [periplasm]. Tempol 4-O-Glucoside diffusion extracellular to periplasm, no gene assigned.
- Trehalose [extracellular space] ⇌ Trehalose [periplasm]. Trehalose diffusion extracellular to periplasm, no gene assigned.
- Phosphoenolpyruvate [cytosol] + Trehalose [periplasm] → Pyruvate [cytosol] + alpha,alpha-Trehalose 6-phosphate [cytosol]. trehalose transport via PEP:Pyr PTS, periplasmatic (EC 2.7.1.69), no gene assigned.
- L-tryptophan [extracellular space] ⇌ L-tryptophan [periplasm]. L-tryptophan diffusion extracellular to periplasm, no gene assigned.
- H+ [periplasm] + L-tryptophan [periplasm] ⇌ H+ [cytosol] + L-tryptophan [cytosol]. L-tryptophan reversible transport via proton symport, periplasmatic, no gene assigned.
- thiomethyl-sulphoxide-acetaminophen-glucuronide [extracellular space] ⇌ thiomethyl-sulphoxide-acetaminophen-glucuronide [periplasm]. thiomethyl-sulphoxide-acetaminophen-glucuronide diffusion extracellular to periplasm, no gene assigned.
- H+ [periplasm] + thiomethyl-sulphoxide-acetaminophen-glucuronide [periplasm] → H+ [cytosol] + thiomethyl-sulphoxide-acetaminophen-glucuronide [cytosol]. Glucuronate transport in via proton symport thiomethyl-sulphoxide-acetaminophen-glucuronide, periplasmatic, no gene assigned.
- thiosulfate(2-) [extracellular space] ⇌ thiosulfate(2-) [periplasm]. thiosulfate(2-) diffusion extracellular to periplasm, no gene assigned.
- ATP [cytosol] + H2O [cytosol] + thiosulfate(2-) [periplasm] → ADP [cytosol] + H+ [cytosol] + phosphate [cytosol] + thiosulfate(2-) [cytosol]. thiosulfate transport via ABC system, periplasmatic (EC 3.6.3.25), no gene assigned.
- tetradecanoate (n-C14:0) [extracellular space] ⇌ tetradecanoate (n-C14:0) [periplasm]. tetradecanoate (n-C14:0) diffusion extracellular to periplasm, no gene assigned.
- H+ [periplasm] + tetradecanoate (n-C14:0) [periplasm] → H+ [cytosol] + tetradecanoate (n-C14:0) [cytosol]. Tetradecanoate transport via proton symport, periplasmatic, no gene assigned.
- L-tyrosine [extracellular space] ⇌ L-tyrosine [periplasm]. L-tyrosine diffusion extracellular to periplasm, no gene assigned.
- H+ [periplasm] + L-tyrosine [periplasm] ⇌ H+ [cytosol] + L-tyrosine [cytosol]. L-tyrosine reversible transport via proton symport, periplasmatic, no gene assigned.
- uracil [extracellular space] ⇌ uracil [periplasm]. uracil diffusion extracellular to periplasm, no gene assigned.
- H+ [periplasm] + uracil [periplasm] → H+ [cytosol] + uracil [cytosol]. uracil transport in via proton symport, periplasmatic, no gene assigned.
- Uridine [extracellular space] ⇌ Uridine [periplasm]. Uridine diffusion extracellular to periplasm, no gene assigned.
- H+ [periplasm] + Uridine [periplasm] ⇌ H+ [cytosol] + Uridine [cytosol]. Uridine Transport in via Proton Symport Reversible, periplasmatic, no gene assigned.
- Sodium [periplasm] + Uridine [periplasm] → Sodium [cytosol] + Uridine [cytosol]. Uridine Transport in via Sodium Symport, periplasmatic, no gene assigned.
- L-valine [extracellular space] ⇌ L-valine [periplasm]. L-valine diffusion extracellular to periplasm, no gene assigned.
- ATP [cytosol] + H2O [cytosol] + L-valine [periplasm] → ADP [cytosol] + H+ [cytosol] + phosphate [cytosol] + L-valine [cytosol]. L-valine transport via ABC system, periplasmatic, no gene assigned.
- H+ [periplasm] + L-valine [periplasm] ⇌ H+ [cytosol] + L-valine [cytosol]. L-valine reversible transport via proton symport, periplasmatic, no gene assigned.
- Xanthine [extracellular space] ⇌ Xanthine [periplasm]. Xanthine diffusion extracellular to periplasm, no gene assigned.
- H+ [periplasm] + Xanthine [periplasm] → H+ [cytosol] + Xanthine [cytosol]. xanthine transport in via proton symport, periplasmatic, no gene assigned.
- aldehydo-D-xylose [extracellular space] ⇌ aldehydo-D-xylose [periplasm]. aldehydo-D-xylose diffusion extracellular to periplasm, no gene assigned.
- ATP [cytosol] + H2O [cytosol] + aldehydo-D-xylose [periplasm] → ADP [cytosol] + H+ [cytosol] + phosphate [cytosol] + aldehydo-D-xylose [cytosol]. D-xylose transport via ABC system, periplasmatic, no gene assigned.
- aldehydo-D-xylose [periplasm] ⇌ aldehydo-D-xylose [cytosol]. D-Xylose Reversible Transport, periplasmatic, no gene assigned.
- Zinc [extracellular space] ⇌ Zinc [periplasm]. Zinc diffusion extracellular to periplasm, no gene assigned.
- ATP [cytosol] + H2O [cytosol] + Zinc [periplasm] → ADP [cytosol] + H+ [cytosol] + phosphate [cytosol] + Zinc [cytosol]. zinc transport via ABC system, periplasmatic (EC 3.6.3.5), no gene assigned.

Subsystem: Transport, periplasmatic